Methionine Metabolism in Achromobacter xylosoxidans
Subsystem of Achromobacter xylosoxidans JMCD_G1434 (cristalzucsd/Achromobacter_xylosoxidans), a genome-scale metabolic model of Achromobacter xylosoxidans. It holds 17 reactions and 18 genes.
The model file names no subsystems; reactions are grouped by the subsystem or pathway that their identifiers have in BiGG, VMH, KEGG or MetaCyc, so a group may be only a fragment of its pathway.

1. Homoserine O-succinyltransferase (HSST), EC 2.3.1.46
   L-Homoserine + Succinyl-CoA => O-Succinyl-L-homoserine + CoA  (cytoplasm)
   Rhea 22010, 22011; KEGG R01777; MetaNetX MNXR100741

2. O-succinylhomoserine lyase (L-cysteine) (SHSL1), EC 2.5.1.48
   L-Cysteine + O-Succinyl-L-homoserine => H+ + L-Cystathionine + Succinate  (cytoplasm)
   Genes: fig|222.468.peg.2249
   Rhea 20398, 20399; KEGG R03260; MetaNetX MNXR104380

3. Cystathionine b-lyase (CYSTL), EC 4.4.1.8
   L-Cystathionine + H2O => Ammonium + Pyruvate + L-Homocysteine  (cytoplasm)
   Genes: fig|222.468.peg.5129 or fig|222.468.peg.1058 or fig|222.468.peg.955 or fig|222.468.peg.4912
   Rhea 13967, 13965; KEGG R01286; MetaNetX MNXR96469

4. Methionine synthase (METS), EC 2.1.1.13
   5-Methyltetrahydrofolate + L-Homocysteine => H+ + L-Methionine + 5,6,7,8-Tetrahydrofolate  (cytoplasm)
   Genes: fig|222.468.peg.5627 or fig|222.468.peg.1607 or fig|222.468.peg.7157 or fig|222.468.peg.3598
   Rhea 11173, 11175; KEGG R00946; MetaNetX MNXR101481

5. Methionine adenosyltransferase (METAT), EC 2.5.1.6
   L-Methionine + ATP + H2O => Phosphate + S-Adenosyl-L-methionine + Diphosphate  (cytoplasm)
   Genes: fig|222.468.peg.4669
   Rhea 21082, 21081; KEGG R00177; MetaNetX MNXR101407

6. Methionine oxidation (spontaneous) (METOX1s)
   L-Methionine + Hydrogen peroxide => H2O + L-Methionine Sulfoxide  (cytoplasm)
   Genes: fig|222.468.peg.511
   MetaNetX MNXR101479

7. L-methionine-S-oxide reductase (METSOXR1), EC 1.8.4.14, 1.8.4.13
   Reduced thioredoxin + L-Methionine Sulfoxide => L-Methionine + Oxidized thioredoxin + H2O  (cytoplasm)
   Genes: fig|222.468.peg.7408 or fig|222.468.peg.64 or fig|222.468.peg.558
   KEGG R02025; MetaNetX MNXR101484

8. Methionine oxidation 2 (spontaneous) (METOX2s)
   L-Methionine + Hydrogen peroxide => H2O + L-methionine-R-sulfoxide  (cytoplasm)
   Genes: fig|222.468.peg.568 or fig|222.468.peg.5617
   MetaNetX MNXR138590

9. L-methionine-R-sulfoxide reductase (METSOXR2), EC 1.8.4.14
   Reduced thioredoxin + L-methionine-R-sulfoxide => L-Methionine + Oxidized thioredoxin + H2O  (cytoplasm)
   Genes: fig|222.468.peg.7408 or fig|222.468.peg.64 or fig|222.468.peg.558
   KEGG R07608; MetaNetX MNXR138594

10. L-amino acid N-acyltransferase (METNA)
   Acetyl-CoA + L-Methionine <=> H+ + N-Acetylmethionine + CoA  (cytoplasm)
   Genes: fig|222.468.peg.6398

11. S-adenosylhomocysteine nucleosidase (AHCYSNS), EC 3.2.2.9
   S-Adenosyl-L-homocysteine + H2O => S-Ribosyl-L-homocysteine + Adenine  (cytoplasm)
   Rhea 17806, 17808; KEGG R00194; MetaNetX MNXR95625

12. S-ribosylhomocysteine cleavage enzyme (RHCCE), EC 4.4.1.21
   S-Ribosyl-L-homocysteine => 4,5-dihydroxy-2,3-pentanedione + L-Homocysteine  (cytoplasm)
   Rhea 17754, 17753; KEGG R01291; MetaNetX MNXR104026

13. Autoinducer-2 kinase (AI2K)
   4,5-dihydroxy-2,3-pentanedione + ATP => H+ + ADP + (4S)-4-hydroxy-5-phosphonooxypentane-2,3-dione  (cytoplasm)
   Genes: fig|222.468.peg.5678

14. Phospho-AI-2 isomerase (PAI2I)
   (4S)-4-hydroxy-5-phosphonooxypentane-2,3-dione => 3-hydroxy-5-phosphonooxypentane-2,4-dione  (cytoplasm)

15. 3-hydroxy-2,4-pentadione 5-phosphate thiolase (PAI2T)
   3-hydroxy-5-phosphonooxypentane-2,4-dione + CoA => Dihydroxyacetone phosphate + Acetyl-CoA  (cytoplasm)

16. 4,5-dihydroxy-2,3-pentanedione cyclization (spontaneous) (DHPTDCs2)
   4,5-dihydroxy-2,3-pentanedione => (2R,4S)-2-methyl-2,4-dihydroxydihydrofuran-3-one  (cytoplasm)
   Genes: none (spontaneous)
   Rhea 35157, 35158; MetaNetX MNXR97442

17. (2R,4S)-2-methyl-2,3,3,4-tetrahydroxytetrahydrofuran synthesis (spontaneous) (MTHTHFSs)
   (2R,4S)-2-methyl-2,4-dihydroxydihydrofuran-3-one + H2O => (2R,4S)-2-methyl-2,3,3,4-tetrahydroxytetrahydrofuran  (cytoplasm)
   Genes: none (spontaneous)
   Rhea 35161, 35162; MetaNetX MNXR101756